One subsystem of Plasmodium knowlesi strain H_GCF_000006355.2.faa (wupeng1998/PEAR), a genome-scale metabolic model of Plasmodium knowlesi strain H: 7 reactions and 5 genes.
The model file names no subsystems; reactions are grouped by the subsystem or pathway that their identifiers have in BiGG, VMH, KEGG or MetaCyc, so a group may be only a fragment of its pathway.

1. Acyl-(acyl carrier protein):phosphate acyltransferase (C16:1)
   H+ + Cis-hexadec-9-enoyl-[acyl-carrier protein] (n-C16:1) + Phosphate => Acyl carrier protein + Hexadecanoyl-phosphate (n-C16:1)  (cytosol)
   Genes: XP_002257950.1
   MetaNetX MNXR95399

2. Acylphosphatase (C16:1)
   H2O + Hexadecanoyl-phosphate (n-C16:1) => 2 H+ + Hexadecenoate (n-C16:1) + Phosphate  (cytosol)
   MetaNetX MNXR95880

3. Glycerol 3 phosphate dehydrogenase  NAD, EC 1.1.1.8, 1.1.1.94
   Dihydroxyacetone phosphate + H+ + NADH <=> Glycerol 3-phosphate + NAD+  (cytosol)
   Genes: XP_002259146.1 or XP_002262237.1
   Rhea 11092, 11093; KEGG R00842; MetaNetX MNXR99876

4. Glycerophosphodiester phosphodiesterase (Glycerophosphoethanolamine), EC 3.1.4.2, 3.1.4.46
   Sn-Glycero-3-phosphoethanolamine + H2O => Ethanolamine + Glycerol 3-phosphate + H+  (cytosol)
   Genes: XP_002260929.1
   Rhea 29319, 29320; KEGG R01470; MetaNetX MNXR100411

5. Glycerophosphodiester phosphodiesterase (Glycerophosphoglycerol), EC 3.1.4.46
   Glycerophosphoglycerol + H2O => Glycerol 3-phosphate + Glycerol + H+  (cytosol)
   Genes: XP_002260929.1
   MetaNetX MNXR100413

6. Choline phosphate phosphatase, EC 3.1.3.75
   Choline phosphate + H2O => Choline + Phosphate  (cytosol)
   Rhea 10492, 10493; KEGG R06871; MetaNetX MNXR96685

7. Choline kinase, EC 2.7.1.32
   ATP + Choline => ADP + Choline phosphate + H+  (cytosol)
   Genes: XP_002260972.1
   Rhea 12837, 12838; KEGG R01021; MetaNetX MNXR96702

Genes: XP_002257950.1, XP_002260972.1, XP_002259146.1, XP_002262237.1, XP_002260929.1

Subsystem: Glycerophospholipid metabolism